One subsystem of filtered-Reactions.tbl (DriesClose/Validation-PaRMMoSaHN), a genome-scale metabolic model of an organism or community that the file does not name: 8 reactions and 3 genes.

- UTP + N-Acetyl-D-glucosamine1-phosphate ⇌ PPi + UDP-N-acetylglucosamine in the cytosol. UTP:N-acetyl-alpha-D-glucosamine-1-phosphate uridylyltransferase (EC 2.7.7.23), no gene assigned.
- D-glucose-6-phosphate ⇌ D-fructose-6-phosphate in the cytosol. D-glucose-6-phosphate aldose-ketose-isomerase (EC 5.3.1.9), encoded by NOEMGP_13320. KEGG R00771; MetaNetX MNXR106678.
- L-Glutamine + D-fructose-6-phosphate ⇌ L-Glutamate + D-Glucosamine phosphate in the cytosol. L-glutamine:D-fructose-6-phosphate isomerase (deaminating) (EC 2.6.1.16, 5.3.1.19), encoded by NOEMGP_02945. KEGG R00768; MetaNetX MNXR106675.
- L-Glutamine + 6-O-phosphonato-beta-D-fructofuranose ⇌ L-Glutamate + D-Glucosamine phosphate in the cytosol. L-glutamine:D-fructose-6-phosphate isomerase (deaminating) (EC 2.6.1.16, 5.3.1.19), encoded by NOEMGP_02945.
- D-Glucosamine1-phosphate ⇌ D-Glucosamine phosphate in the cytosol. D-Glucosamine 1-phosphate 1,6-phosphomutase (EC 5.4.2.10), encoded by NOEMGP_10765. KEGG R02060; MetaNetX MNXR102526.
- beta-D-Glucose 6-phosphate ⇌ D-fructose-6-phosphate in the cytosol. beta-D-Glucose 6-phosphate ketol-isomerase (EC 5.3.1.9), encoded by NOEMGP_13320.
- D-glucose-6-phosphate ⇌ beta-D-Glucose 6-phosphate in the cytosol. alpha-D-Glucose 6-phosphate ketol-isomerase (EC 5.3.1.9), encoded by NOEMGP_13320.
- 6-O-phosphonato-alpha-D-glucopyranose ⇌ 6-O-phosphonato-beta-D-fructofuranose in the cytosol. alpha-D-Glucose 6-phosphate ketol-isomerase (EC 5.3.1.9), encoded by NOEMGP_13320.

Subsystem: UDP-N-acetyl-D-glucosamine biosynthesis I